Pyruvate metabolism in Mycobacteroides abscessus
Subsystem of 36809.583 (emmamglass/ProbioticsAndWomensHealth), a genome-scale metabolic model of Mycobacteroides abscessus. It holds 14 reactions and 40 genes.
The model file names no subsystems; reactions are grouped by the subsystem or pathway that their identifiers have in BiGG, VMH, KEGG or MetaCyc, so a group may be only a fragment of its pathway.
Gene identifiers with a prefix, such as rbn:RBXJA2T_13734, appear to be sequence matches in KEGG and can belong to other species.

1. Glyoxalase Ii, EC 3.1.2.6
   (R)-S-Lactoylglutathione + H2O <-> GSH + D-Lactate + H+  (cytosol)
   Genes: rbn:RBXJA2T_13734 or dfo:Dform_00991 or dji:CH75_05845 or mmar:MODMU_0804 or mez:Mtc_0533 or mab:MAB_2873c or anx:ACH33_06600

2. (R)-S-Lactoylglutathione methylglyoxal-lyase (isomerizing), EC 4.4.1.5
   (R)-S-Lactoylglutathione <-> 2-Oxopropanal + GSH  (cytosol)
   Genes: lagg:B0E33_22700 or pig:EGT29_20510 or bme:BMEI0164 or led:BBK82_26820 or fte:Fluta_2623 or stp:Strop_1957 or pfla:Pflav_026870 or btk:BT9727_2965 or mmv:MYCMA_07305 or bif:N288_01400

3. (R)-Lactate Hydro-Lyase, EC 4.2.1.130
   H2O + 2-Oxopropanal -> H+ + D-Lactate  (cytosol)
   Genes: mab:MAB_1932c

4. (R)-Lactate:ferricytochrome-c 2-oxidoreductase, EC 1.1.2.4
   2 Cytochrome c3+ + D-Lactate <-> Pyruvate + 2 H+ + 2 Cytochrome c2+  (cytosol)
   Genes: rle:RL0959

5. Pyruvate:Ubiquinone Oxidoreductase, EC 1.2.5.1
   Ferricytochrome b1 + H2O + Pyruvate <-> Ferrocytochrome b1 + CO2 + Acetate + 2 H+  (cytosol)
   Genes: nah:F5544_32900 or mab:MAB_0134c or mab:MAB_2537c

6. ATP:acetate adenylyltransferase, EC 6.2.1.1
   ATP + Acetate -> Acetyl adenylate + PPi  (cytosol)
   Genes: llm:llmg_0627 or aoz:HUE56_26935 or rch:RUM_09930 or lok:Loa_02491 or thc:TCCBUS3UF1_8380 or mab:MAB_0425c

7. Acetyl Adenylate:Coa Acetyltransferase, EC 6.2.1.1
   CoA + Acetyl adenylate <-> AMP + Acetyl-CoA + H+  (cytosol)
   Genes: llm:llmg_0627 or aoz:HUE56_26935 or rch:RUM_09930 or lok:Loa_02491 or thc:TCCBUS3UF1_8380 or mab:MAB_0425c

8. Malate Synthase, EC 2.3.3.9, 4.1.3.2
   Glyoxalate + H2O + Acetyl-CoA -> L-Malate + CoA + H+  (cytosol)
   Genes: mab:MAB_2409c

9. 'malic' enzyme, EC 1.1.1.38, 1.1.1.39
   NAD + L-Malate <-> NADH + CO2 + Pyruvate  (cytosol)
   Genes: saca:FFV09_15280 or cyi:CBM981_0512 or pfla:Pflav_080800 or mab:MAB_1384

10. L-Lactate Dehydrogenase (Ferricytochrome), EC 1.1.2.3
   2 Cytochrome c3+ + L-Lactate <-> Pyruvate + 2 H+ + 2 Cytochrome c2+  (cytosol)
   Genes: mab:MAB_3834c

11. NTP:pyruvate O2-phosphotransferase, EC 2.7.1.40
   NTP + Pyruvate <-> NDP + Phosphoenolpyruvate + H+  (cytosol)
   Genes: mab:MAB_2639c or mlp:MLM_2537

12. (S)-Malate:(acceptor) oxidoreductase, EC 1.1.5.4
   FAD + L-Malate <-> Oxaloacetate + FADH2  (cytosol)
   Genes: mmv:MYCMA_1735 or mab:MAB_2681

13. (S)-Lactate:oxygen 2-oxidoreductase(decarboxylating), EC 1.13.12.4
   L-Lactate + O2 -> H2O + CO2 + Acetate  (cytosol)
   Genes: mab:MAB_2126

14. Acylphosphatase, EC 3.6.1.7
   H2O + Acetylphosphate -> Phosphate + Acetate + H+  (cytosol)
   Genes: miz:BAB75_17355

Genes: mab:MAB_2409c, llm:llmg_0627, aoz:HUE56_26935, rch:RUM_09930, lok:Loa_02491, thc:TCCBUS3UF1_8380, mab:MAB_0425c, rbn:RBXJA2T_13734, dfo:Dform_00991, dji:CH75_05845, mmar:MODMU_0804, mez:Mtc_0533, mab:MAB_2873c, anx:ACH33_06600, nah:F5544_32900, mab:MAB_0134c, mab:MAB_2537c, lagg:B0E33_22700, pig:EGT29_20510, bme:BMEI0164, led:BBK82_26820, fte:Fluta_2623, stp:Strop_1957, pfla:Pflav_026870, btk:BT9727_2965, mmv:MYCMA_07305, bif:N288_01400, saca:FFV09_15280, cyi:CBM981_0512, pfla:Pflav_080800, mab:MAB_1384, mab:MAB_2126, mab:MAB_1932c, mmv:MYCMA_1735, mab:MAB_2681, miz:BAB75_17355, mab:MAB_3834c, mab:MAB_2639c, mlp:MLM_2537, rle:RL0959